Membrane Lipid Metabolism in an organism or community that the file does not name
Subsystem of 1334 (emmaatlls/git_repository_emma), a genome-scale metabolic model of an organism or community that the file does not name. It holds 47 reactions and 17 genes.
The model file names no subsystems; reactions are grouped by the subsystem or pathway that their identifiers have in BiGG, VMH, KEGG or MetaCyc, so a group may be only a fragment of its pathway.

- Tetradecenoyl-CoA (n-C14:1CoA) <-> Trans-Tetradec-2-enoyl-CoA in the cytosol. 3-cis-2-trans-enoyl-CoA isomerase (EC 5.3.3.8), encoded by BIPGIN_02596 or BIPGIN_03935 or BIPGIN_04495.
- (S)-3-Hydroxytetradecanoyl-CoA <-> H2O + Trans-Tetradec-2-enoyl-CoA in the cytosol. 3-hydroxyacyl-CoA dehydratase (3-hydroxytetradecanoyl-CoA) (EC 4.2.1.17, 4.2.1.74), encoded by BIPGIN_01080 or BIPGIN_02596 or BIPGIN_03935 or BIPGIN_04495.
- Hexadecenoyl-CoA (n-C16:1CoA) <-> Trans-Hexadec-2-enoyl-CoA in the cytosol. 3-cis-2-trans-enoyl-CoA isomerase (EC 5.3.3.8), encoded by BIPGIN_02596 or BIPGIN_03935 or BIPGIN_04495.
- (S)-3-Hydroxyhexadecanoyl-CoA <-> H2O + Trans-Hexadec-2-enoyl-CoA in the cytosol. 3-hydroxyacyl-CoA dehydratase (3-hydroxyhexadecanoyl-CoA) (EC 4.2.1.17, 4.2.1.74), encoded by BIPGIN_01080 or BIPGIN_02596 or BIPGIN_03935 or BIPGIN_04495.
- Octadecenoyl-CoA (n-C18:1CoA) <-> Trans-Octadec-2-enoyl-CoA in the cytosol. 3-cis-2-trans-enoyl-CoA isomerase (EC 5.3.3.8), encoded by BIPGIN_02596 or BIPGIN_03935 or BIPGIN_04495.
- (S)-3-Hydroxyoctadecanoyl-CoA <-> H2O + Trans-Octadec-2-enoyl-CoA in the cytosol. 3-hydroxyacyl-CoA dehydratase (3-hydroxyoctadecanoyl-CoA) (EC 4.2.1.134, 4.2.1.17), encoded by BIPGIN_01080 or BIPGIN_02596 or BIPGIN_03935 or BIPGIN_04495.
- 3-Oxododecanoyl-CoA + CoA -> Acetyl-CoA + Decanoyl-CoA (n-C10:0CoA) in the cytosol. 3-ketoacyl-CoA thiolase, encoded by BIPGIN_04494.
- 2 Acetyl-CoA <-> Acetoacetyl-CoA + CoA in the cytosol. Acetyl-CoA C-acetyltransferase (EC 2.3.1.9), encoded by BIPGIN_01029 or BIPGIN_02536 or BIPGIN_02839 or BIPGIN_03774 or BIPGIN_03933 or BIPGIN_04494.
- Acetoacetyl-CoA + H+ + NADH <-> (S)-3-Hydroxybutanoyl-CoA + NAD+ in the cytosol. 3-hydroxyacyl-CoA dehydrogenase (acetoacetyl-CoA) (EC 1.1.1.35), encoded by BIPGIN_02538 or BIPGIN_04495.
- (S)-3-Hydroxybutanoyl-CoA <-> Crotonoyl-CoA + H2O in the cytosol. 3-hydroxyacyl-CoA dehydratase (3-hydroxybutanoyl-CoA) (EC 4.2.1.150, 4.2.1.17, 4.2.1.55), encoded by BIPGIN_01080 or BIPGIN_02596 or BIPGIN_03935 or BIPGIN_04495.
- (S)-3-Hydroxybutanoyl-CoA + NAD+ -> Acetoacetyl-CoA + H+ + NADH in the cytosol. 3-hydroxyacyl-CoA dehydrogenase (acetoacetyl-CoA) (EC 1.1.1.35), encoded by BIPGIN_02538 or BIPGIN_03936 or BIPGIN_04326 or BIPGIN_04495.
- Acetoacetyl-CoA + CoA -> 2 Acetyl-CoA in the cytosol. 3-ketoacyl-CoA thiolase (EC 2.3.1.9), encoded by BIPGIN_04494.
- Acetyl-CoA + Butanoyl-CoA <-> 3-Oxohexanoyl-CoA + CoA in the cytosol. Acetyl-CoA C-acyltransferase (butanoyl-CoA) (r) (EC 2.3.1.16, 2.3.1.9), encoded by BIPGIN_04494.
- 3-Oxohexanoyl-CoA + CoA -> Acetyl-CoA + Butanoyl-CoA in the cytosol. 3-ketoacyl-CoA thiolase, encoded by BIPGIN_04494.
- Acetyl-CoA + Hexanoyl-CoA (n-C6:0CoA) <-> 3-Oxooctanoyl-CoA + CoA in the cytosol. Acetyl-CoA C-acyltransferase (hexanoyl-CoA) (r) (EC 2.3.1.9), encoded by BIPGIN_04494.
- 3-Oxooctanoyl-CoA + CoA -> Acetyl-CoA + Hexanoyl-CoA (n-C6:0CoA) in the cytosol. 3-ketoacyl-CoA thiolase, encoded by BIPGIN_04494.
- Acetyl-CoA + Octanoyl-CoA (n-C8:0CoA) <-> 3-Oxodecanoyl-CoA + CoA in the cytosol. Acetyl-CoA C-acyltransferase (octanoyl-CoA) (r) (EC 2.3.1.16, 2.3.1.9), encoded by BIPGIN_04494.
- 3-Oxodecanoyl-CoA + CoA -> Acetyl-CoA + Octanoyl-CoA (n-C8:0CoA) in the cytosol. 3-ketoacyl-CoA thiolase, encoded by BIPGIN_04494.
- Acetyl-CoA + Decanoyl-CoA (n-C10:0CoA) <-> 3-Oxododecanoyl-CoA + CoA in the cytosol. Acetyl-CoA C-acyltransferase (decanoyl-CoA) (r) (EC 2.3.1.9), encoded by BIPGIN_03774 or BIPGIN_04494.
- 3-Oxododecanoyl-CoA + H+ + NADH <-> (S)-3-Hydroxydodecanoyl-CoA + NAD+ in the cytosol. 3-hydroxyacyl-CoA dehydrogenase (3-oxododecanoyl-CoA) (EC 1.1.1.211, 1.1.1.35), encoded by BIPGIN_02538 or BIPGIN_04495.
- (S)-3-Hydroxydodecanoyl-CoA <-> Trans-Dodec-2-enoyl-CoA + H2O in the cytosol. 3-hydroxyacyl-CoA dehydratase (3-hydroxydodecanoyl-CoA) (EC 4.2.1.17, 4.2.1.74), encoded by BIPGIN_01080 or BIPGIN_02596 or BIPGIN_03935 or BIPGIN_04495.
- (S)-3-Hydroxydodecanoyl-CoA + NAD+ -> 3-Oxododecanoyl-CoA + H+ + NADH in the cytosol. 3-hydroxyacyl-CoA dehydrogenase (3-oxododecanoyl-CoA) (EC 1.1.1.211, 1.1.1.35), encoded by BIPGIN_04326 or BIPGIN_04495.
- Acetyl-CoA + Dodecanoyl-CoA (n-C12:0CoA) <-> 3-Oxotetradecanoyl-CoA + CoA in the cytosol. Acetyl-CoA C-acyltransferase (dodecanoyl-CoA) (r) (EC 2.3.1.16, 2.3.1.9), encoded by BIPGIN_04494.
- 3-Oxotetradecanoyl-CoA + CoA -> Acetyl-CoA + Dodecanoyl-CoA (n-C12:0CoA) in the cytosol. 3-ketoacyl-CoA thiolase, encoded by BIPGIN_04494.
- Acetyl-CoA + Tetradecanoyl-CoA (n-C14:0CoA) <-> 3-Oxohexadecanoyl-CoA + CoA in the cytosol. Acetyl-CoA C-acyltransferase (tetradecanoyl-CoA) (r) (EC 2.3.1.155, 2.3.1.16, 2.3.1.9), encoded by BIPGIN_04494.
- 3-Oxohexadecanoyl-CoA + CoA -> Acetyl-CoA + Tetradecanoyl-CoA (n-C14:0CoA) in the cytosol. 3-ketoacyl-CoA thiolase, encoded by BIPGIN_04494.
- 3-Oxooctadecanoyl-CoA + CoA <-> Acetyl-CoA + Palmitoyl-CoA (n-C16:0CoA) in the cytosol. Acetyl-CoA acyltransferase (hexadecanoyl-CoA), (r), encoded by BIPGIN_04494.
- Acetyl-CoA + ATP + Bicarbonate -> ADP + H+ + Malonyl CoA + Phosphate in the cytosol. Acetyl-CoA carboxylase (EC 6.4.1.2), encoded by BIPGIN_00133 or BIPGIN_00236 or BIPGIN_01424 or (BIPGIN_00133 and BIPGIN_01424).
- Acetyl-CoA + Oxalate <-> Acetate + Oxalyl-CoA in the cytosol. Acetyl-CoA:oxalate CoA-transferase, encoded by BIPGIN_03879.
- Acetyl-CoA + Propanoyl-CoA <-> 3-Ocopentanoyl-CoA + CoA in the cytosol. Acetyl-CoA C-acyltransferase (3-oxovaleryl-CoA), no gene assigned.
- 3-Ocopentanoyl-CoA + H+ + NADH <-> 3-Hydroxypentoyl-CoA + NAD+ in the cytosol. 3-hydroxyacyl-CoA dehydrogenase (3-hydroxyacyl-CoA dehydrogenase (3-oxovaleryl-CoA)), encoded by BIPGIN_02538 or BIPGIN_04326 or BIPGIN_04495.
- 3-Hydroxypentoyl-CoA <-> H2O + Pent-2-enoyl-CoA in the cytosol. 3-hydroxyacyl-CoA dehydratase (3-hydroxypentanoyl-CoA), encoded by BIPGIN_01080 or BIPGIN_02596 or BIPGIN_03935 or BIPGIN_04495.
- 3-Oxohexadecanoyl-CoA + H+ + NADH <-> (S)-3-Hydroxyhexadecanoyl-CoA + NAD+ in the cytosol. 3-hydroxyacyl-CoA dehydrogenase (3-oxohexadecanoyl-CoA) (EC 1.1.1.211, 1.1.1.35), encoded by BIPGIN_02538 or BIPGIN_04495.
- (S)-3-Hydroxyhexadecanoyl-CoA + NAD+ -> 3-Oxohexadecanoyl-CoA + H+ + NADH in the cytosol. 3-hydroxyacyl-CoA dehydrogenase (3-oxohexadecanoyl-CoA) (EC 1.1.1.211, 1.1.1.35), encoded by BIPGIN_04326 or BIPGIN_04495.
- 3-Oxotetradecanoyl-CoA + H+ + NADH <-> (S)-3-Hydroxytetradecanoyl-CoA + NAD+ in the cytosol. 3-hydroxyacyl-CoA dehydrogenase (3-oxotetradecanoyl-CoA) (EC 1.1.1.211, 1.1.1.35), encoded by BIPGIN_02538 or BIPGIN_04495.
- (S)-3-Hydroxytetradecanoyl-CoA + NAD+ -> 3-Oxotetradecanoyl-CoA + H+ + NADH in the cytosol. 3-hydroxyacyl-CoA dehydrogenase (3-oxotetradecanoyl-CoA) (EC 1.1.1.211, 1.1.1.35), encoded by BIPGIN_04326 or BIPGIN_04495.
- 3-Oxodecanoyl-CoA + H+ + NADH <-> (S)-3-Hydroxydecanoyl-CoA + NAD+ in the cytosol. 3-hydroxyacyl-CoA dehydrogenase (3-oxodecanoyl-CoA) (EC 1.1.1.211, 1.1.1.35), encoded by BIPGIN_02538 or BIPGIN_04495.
- (S)-3-Hydroxydecanoyl-CoA <-> Trans-Dec-2-enoyl-CoA + H2O in the cytosol. 3-hydroxyacyl-CoA dehydratase (3-hydroxydecanoyl-CoA) (EC 4.2.1.17, 4.2.1.74), encoded by BIPGIN_01080 or BIPGIN_02596 or BIPGIN_03935 or BIPGIN_04495.
- (S)-3-Hydroxydecanoyl-CoA + NAD+ -> 3-Oxodecanoyl-CoA + H+ + NADH in the cytosol. 3-hydroxyacyl-CoA dehydrogenase (3-oxodecanoyl-CoA) (EC 1.1.1.211, 1.1.1.35), encoded by BIPGIN_04326 or BIPGIN_04495.
- 3-Oxooctanoyl-CoA + H+ + NADH <-> (S)-3-Hydroxyoctanoyl-CoA + NAD+ in the cytosol. 3-hydroxyacyl-CoA dehydrogenase (3-oxooctanoyl-CoA) (EC 1.1.1.211, 1.1.1.35), encoded by BIPGIN_02538 or BIPGIN_04495.
- (S)-3-Hydroxyoctanoyl-CoA <-> H2O + Trans-Oct-2-enoyl-CoA in the cytosol. 3-hydroxyacyl-CoA dehydratase (3-hydroxyoctanoyl-CoA) (EC 4.2.1.17, 4.2.1.74), encoded by BIPGIN_01080 or BIPGIN_02596 or BIPGIN_03935 or BIPGIN_04495.
- (S)-3-Hydroxyoctanoyl-CoA + NAD+ -> 3-Oxooctanoyl-CoA + H+ + NADH in the cytosol. 3-hydroxyacyl-CoA dehydrogenase (3-oxooctanoyl-CoA) (EC 1.1.1.211, 1.1.1.35), encoded by BIPGIN_04326 or BIPGIN_04495.
- 3-Oxohexanoyl-CoA + H+ + NADH <-> (S)-3-Hydroxyhexanoyl-CoA + NAD+ in the cytosol. 3-hydroxyacyl-CoA dehydrogenase (3-oxohexanoyl-CoA) (EC 1.1.1.211, 1.1.1.35), encoded by BIPGIN_02538 or BIPGIN_04495.
- (S)-3-Hydroxyhexanoyl-CoA <-> H2O + Trans-Hex-2-enoyl-CoA in the cytosol. 3-hydroxyacyl-CoA dehydratase (3-hydroxyhexanoyl-CoA) (EC 4.2.1.17, 4.2.1.74), encoded by BIPGIN_01080 or BIPGIN_02596 or BIPGIN_03935 or BIPGIN_04495.
- (S)-3-Hydroxyhexanoyl-CoA + NAD+ -> 3-Oxohexanoyl-CoA + H+ + NADH in the cytosol. 3-hydroxyacyl-CoA dehydrogenase (3-oxohexanoyl-CoA) (EC 1.1.1.211, 1.1.1.35), encoded by BIPGIN_04326 or BIPGIN_04495.
- 3-Oxooctadecanoyl-CoA + H+ + NADH <-> (S)-3-Hydroxyoctadecanoyl-CoA + NAD+ in the cytosol. 3-hydroxyacyl-CoA dehydrogenase (3-oxooctadecanoyl-CoA), peroxisomal (EC 1.1.1.35), encoded by BIPGIN_02538 or BIPGIN_04495.
- (S)-3-Hydroxyoctadecanoyl-CoA + NAD+ -> 3-Oxooctadecanoyl-CoA + H+ + NADH in the cytosol. 3-hydroxyacyl-CoA dehydrogenase (3-oxooctadecanoyl-CoA) (EC 1.1.1.35), encoded by BIPGIN_01080 or BIPGIN_04495.